One subsystem of Brachypodium_distachyon_SEED_model (dengxiao01/model_contorl), a genome-scale metabolic model of Brachypodium distachyon: 3 reactions and 2 genes.
The model file names no subsystems; reactions are grouped by the subsystem or pathway that their identifiers have in BiGG, VMH, KEGG or MetaCyc, so a group may be only a fragment of its pathway.

1. RXN-9278, EC 1.14.13.-
   NADPH + O2 + H+ + Nonaprenyl-4-hydroxybenzoate -> H2O + NADP + 3,4-dihydroxy-5-all-trans-nonaprenylbenzoate  (mitochondria_0)
   Genes: Bradi1g02380.1

2. 3-nonaprenyl-4,5-dihydroxybenzoate methyltransferase, EC 2.1.1.114
   S-Adenosyl-L-methionine + 3,4-dihydroxy-5-all-trans-nonaprenylbenzoate <-> S-Adenosyl-homocysteine + H+ + 3-(3,7,11,15,19,23-nonamethyltetracosa-2,6,10,14,18,22-hexaenyl) -4-hydroxy-5-methoxy-benzoic acid  (mitochondria_0)
   Genes: Bradi1g49240.1

3. RXN-9284, EC 4.1.1.-
   H+ + 3-(3,7,11,15,19,23-nonamethyltetracosa-2,6,10,14,18,22-hexaenyl) -4-hydroxy-5-methoxy-benzoic acid -> CO2 + 2-methoxy-6-(all-trans-nonaprenyl)phenol  (mitochondria_0)
   Genes: unknown gene

Subsystem: ubiquinol-9 biosynthesis (eukaryotic)